Urea cycle in Staphylococcus aureus subsp aureus NCTC 8325
Subsystem of AGORA2 Staphylococcus aureus subsp aureus NCTC 8325, a genome-scale metabolic model of Staphylococcus aureus subsp aureus NCTC 8325, version 2.01. It holds 6 reactions and 7 genes.

1. N-acetylglutamate synthase, EC 2.3.1.1
   Acetyl-CoA + L-glutamate => N-acetyl-L-glutamate(2-) + CoA + H+  (cytosol)
   Genes: 93061.5.139_19_1.peg or 93061.5.139_19_1.peg

2. Acetylornithine deacetylase, reversible, EC 3.5.1.14, 3.5.1.16
   N(2)-acetyl-L-ornithine + H2O <=> Acetate + Ornithine  (cytosol)
   Genes: 93061.5.141_8.peg or 93061.5.814.peg

3. ornithine carbamoyltransferase, EC 2.1.3.3
   Carbamoyl phosphate + Ornithine <=> L-citrulline + H+ + phosphate  (cytosol)
   Genes: 93061.5.1035_21.peg or 93061.5.2677_21.peg

4. N-acetyl-g-glutamyl-phosphate reductase, EC 1.2.1.38
   2-acetamido-5-oxopentanoate + NADP+ + phosphate <=> N-acetyl-L-gamma-glutamyl phosphate(3-) + H+ + NADPH  (cytosol)
   Genes: 93061.5.138.peg

5. Arginase, EC 3.5.3.1
   L-arginine + H2O => Ornithine + Urea  (cytosol)
   Genes: SAOUHSC_02409

6. Spermidine Synthase, EC 2.5.1.16
   S-Adenosylmethioninamine + Putrescine => 5-Methylthioadenosine + H+ + Spermidine  (cytosol)

Genes: 93061.5.139_19_1.peg, 93061.5.141_8.peg, 93061.5.814.peg, 93061.5.138.peg, SAOUHSC_02409, 93061.5.1035_21.peg, 93061.5.2677_21.peg